Folate biosynthesis - Capnocytophaga sp. H2931
KEGG pathway capq00790
Organism: Capnocytophaga sp. H2931 (Prokaryotes > Bacteria > Bacteroidota > Capnocytophaga)
Genes are placed on KEGG's reference pathway by orthology. The organism may not use every step.
Class: Metabolism > Metabolism of cofactors and vitamins

## Tetrahydrofolate biosynthesis, GTP => THF (module M00126, partly present)
Step 1: GTP => Formamidopyrimidine nucleoside triphosphate. GTP + H2O <=> Formamidopyrimidine nucleoside triphosphate (R00428, EC 3.5.4.16). Catalysed by GTP cyclohydrolase IA: CGC52_03620.
Step 2: Formamidopyrimidine nucleoside triphosphate => 2,5-Diaminopyrimidine nucleoside triphosphate. Formamidopyrimidine nucleoside triphosphate + H2O <=> 2,5-Diaminopyrimidine nucleoside triphosphate + Formate (R05046, EC 3.5.4.16). Catalysed by GTP cyclohydrolase IA: CGC52_03620.
Step 3: 2,5-Diaminopyrimidine nucleoside triphosphate <=> 2,5-Diamino-6-(5'-triphosphoryl-3',4'-trihydroxy-2'-oxopentyl)-amino-4-oxopyrimidine (R05048, EC 3.5.4.16). Catalysed by GTP cyclohydrolase IA: CGC52_03620.
Step 4: 2,5-Diamino-6-(5'-triphosphoryl-3',4'-trihydroxy-2'-oxopentyl)-amino-4-oxopyrimidine => 7,8-Dihydroneopterin 3'-triphosphate. 7,8-Dihydroneopterin 3'-triphosphate + H2O <=> 2,5-Diamino-6-(5'-triphosphoryl-3',4'-trihydroxy-2'-oxopentyl)-amino-4-oxopyrimidine (R04639, EC 3.5.4.16). Catalysed by GTP cyclohydrolase IA: CGC52_03620.
Step 5: 7,8-Dihydroneopterin 3'-triphosphate => Dihydroneopterin phosphate. Reaction R04638. No gene is listed for this step.
Step 6: Dihydroneopterin phosphate => 7,8-Dihydroneopterin. Reaction R04621. No gene is listed for this step.
  Alternative to steps 5-6: 7,8-Dihydroneopterin 3'-triphosphate => 7,8-Dihydroneopterin. 7,8-Dihydroneopterin 3'-triphosphate + 3 H2O <=> 7,8-Dihydroneopterin + 3 Orthophosphate (R04620, EC 3.1.3.1). Catalysed by alkaline phosphatase: CGC52_08695.
Step 7: 7,8-Dihydroneopterin => 6-(Hydroxymethyl)-7,8-dihydropterin. 7,8-Dihydroneopterin <=> Glycolaldehyde + 6-(Hydroxymethyl)-7,8-dihydropterin (R03504, EC 4.1.2.25). Catalysed by 7,8-dihydroneopterin aldolase/epimerase/oxygenase: folB (CGC52_04925).
Step 8: 6-(Hydroxymethyl)-7,8-dihydropterin => 6-Hydroxymethyl-7,8-dihydropterin diphosphate. Reaction R03503. No gene is listed for this step.
Step 9: From the product of step 7: 6-(Hydroxymethyl)-7,8-dihydropterin => Dihydropteroate. 6-(Hydroxymethyl)-7,8-dihydropterin + 4-Aminobenzoate <=> Dihydropteroate + H2O (R03066, EC 2.5.1.15). Catalysed by dihydropteroate synthase: folP (CGC52_00645).
Step 10: From the product of step 8: 6-Hydroxymethyl-7,8-dihydropterin diphosphate => Dihydropteroate. 6-Hydroxymethyl-7,8-dihydropterin diphosphate + 4-Aminobenzoate <=> Diphosphate + Dihydropteroate (R03067, EC 2.5.1.15). Catalysed by dihydropteroate synthase: folP.
Step 11: Dihydropteroate => Dihydrofolate. ATP + Dihydropteroate + L-Glutamate <=> ADP + Orthophosphate + Dihydrofolate (R02237, EC 6.3.2.12, 6.3.2.17). Catalysed by dihydrofolate synthase / folylpolyglutamate synthase: CGC52_01930.
Step 12: Dihydrofolate <=> Tetrahydrofolate. Tetrahydrofolate + NAD+ <=> Dihydrofolate + NADH + H+ (R00936, EC 1.5.1.3). Catalysed by dihydrofolate reductase: CGC52_03935. Alternatively: Tetrahydrofolate + NADP+ <=> Dihydrofolate + NADPH + H+ (R00939, EC 1.5.1.3). Catalysed by dihydrofolate reductase: CGC52_03935.

## PreQ1 biosynthesis, GTP => 7-Aminomethyl-7-deazaguanine (module M00988, partly present)
Step 1: GTP => Formamidopyrimidine nucleoside triphosphate. Reaction R00428 (CGC52_03620), as in step 1 of module M00126.
Step 2: Formamidopyrimidine nucleoside triphosphate => 2,5-Diaminopyrimidine nucleoside triphosphate. Reaction R05046 (CGC52_03620), as in step 2 of module M00126.
Step 3: 2,5-Diaminopyrimidine nucleoside triphosphate => 2,5-Diamino-6-(5'-triphosphoryl-3',4'-trihydroxy-2'-oxopentyl)-amino-4-oxopyrimidine. Reaction R05048 (CGC52_03620), as in step 3 of module M00126.
Step 4: 2,5-Diamino-6-(5'-triphosphoryl-3',4'-trihydroxy-2'-oxopentyl)-amino-4-oxopyrimidine => 7,8-Dihydroneopterin 3'-triphosphate. Reaction R04639 (CGC52_03620), as in step 4 of module M00126.
Step 5: 7,8-Dihydroneopterin 3'-triphosphate => 6-Carboxy-5,6,7,8-tetrahydropterin. 7,8-Dihydroneopterin 3'-triphosphate + H2O <=> 6-Carboxy-5,6,7,8-tetrahydropterin + Acetaldehyde + Triphosphate (R09959, EC 4.1.2.50). Catalysed by 6-pyruvoyltetrahydropterin/6-carboxytetrahydropterin synthase: CGC52_07035.
Step 6: 6-Carboxy-5,6,7,8-tetrahydropterin => 7-Carboxy-7-carbaguanine. 6-Carboxy-5,6,7,8-tetrahydropterin <=> 7-Carboxy-7-carbaguanine + Ammonia (R10002, EC 4.3.99.3). Catalysed by 7-carboxy-7-deazaguanine synthase: CGC52_11070.
Step 7: 7-Carboxy-7-carbaguanine => 7-Cyano-7-carbaguanine. Reaction R09978. No gene is listed for this step.
Step 8: 7-Cyano-7-carbaguanine => 7-Aminomethyl-7-carbaguanine. Reaction R07605. No gene is listed for this step.

## Further reactions
  GTP => 2,5-Diamino-6-(5-phospho-D-ribosylamino)pyrimidin-4(3H)-one. GTP + 4 H2O <=> Formate + 2,5-Diamino-6-(5-phospho-D-ribosylamino)pyrimidin-4(3H)-one + 2 Orthophosphate (R00425, EC 3.5.4.25). Catalysed by 3,4-dihydroxy 2-butanone 4-phosphate synthase / GTP cyclohydrolase II: ribB (CGC52_00075).
  7,8-Dihydroneopterin 3'-triphosphate => 6-Pyruvoyltetrahydropterin. 7,8-Dihydroneopterin 3'-triphosphate <=> 6-Pyruvoyltetrahydropterin + Triphosphate (R04286, EC 4.2.3.12). Catalysed by 6-pyruvoyltetrahydropterin/6-carboxytetrahydropterin synthase: CGC52_07035.
  7,8-Dihydroneopterin => 7,8-Dihydroxanthopterin. 7,8-Dihydroneopterin + Oxygen <=> 7,8-Dihydroxanthopterin + Formate + Glycolaldehyde (R11037, EC 1.13.11.81). Catalysed by 7,8-dihydroneopterin aldolase/epimerase/oxygenase: folB.
  7,8-Dihydroneopterin <=> 7,8-Dihydromonapterin (R11073, EC 5.1.99.8). Catalysed by 7,8-dihydroneopterin aldolase/epimerase/oxygenase: folB.
  Dihydrofolate <=> Folate. Dihydrofolate + NAD+ <=> Folate + NADH + H+ (R02235, EC 1.5.1.3). Catalysed by dihydrofolate reductase: CGC52_03935.
  Folate => Tetrahydrofolate. Tetrahydrofolate + 2 NAD+ <=> Folate + 2 NADH + 2 H+ (R00937, EC 1.5.1.3). Catalysed by dihydrofolate reductase: CGC52_03935.
  Tetrahydrofolate <=> THF-L-glutamate. ATP + Tetrahydrofolate + L-Glutamate <=> ADP + Orthophosphate + THF-L-glutamate (R00942, EC 6.3.2.17). Catalysed by dihydrofolate synthase / folylpolyglutamate synthase: CGC52_01930.
  Folate => Tetrahydrofolate. Tetrahydrofolate + 2 NADP+ <=> Folate + 2 NADPH + 2 H+ (R00940, EC 1.5.1.3). Catalysed by dihydrofolate reductase: CGC52_03935.
  Dihydrofolate <=> Folate. Dihydrofolate + NADP+ <=> Folate + NADPH + H+ (R02236, EC 1.5.1.3). Catalysed by dihydrofolate reductase: CGC52_03935.
  7,8-Dihydrobiopterin => Tetrahydrobiopterin. Tetrahydrobiopterin + NADP+ <=> 7,8-Dihydrobiopterin + NADPH + H+ (R11765, EC 1.5.1.3). Catalysed by dihydrofolate reductase: CGC52_03935.
  Chorismate => 4-Amino-4-deoxychorismate. Chorismate + L-Glutamine <=> 4-Amino-4-deoxychorismate + L-Glutamate (R01716, EC 2.6.1.85). Catalysed by para-aminobenzoate synthetase component I: CGC52_04735.
  THF-polyglutamate <=> THF-polyglutamate. ATP + THF-polyglutamate(n) + L-Glutamate <=> ADP + Orthophosphate + THF-polyglutamate(n+1) (R04241, EC 6.3.2.17). Catalysed by dihydrofolate synthase / folylpolyglutamate synthase: CGC52_01930.
